Vitamins and Cofactor Biosynthesis in an organism or community that the file does not name
Subsystem of SRR9220692.asm1 (Gibbons-Lab/2021_microbiome_course_data), a genome-scale metabolic model of an organism or community that the file does not name. It holds 4 reactions and 2 genes.
The model file names no subsystems; reactions are grouped by the subsystem or pathway that their identifiers have in BiGG, VMH, KEGG or MetaCyc, so a group may be only a fragment of its pathway.

1. Hydroxymethylpyrimidine kinase (CTP)
   4-Amino-5-hydroxymethyl-2-methylpyrimidine + CTP -> 4-Amino-2-methyl-5-phosphomethylpyrimidine + CDP + H+  (cytosol)
   Genes: k141_13_185
   MetaNetX MNXR143165

2. Hydroxymethylpyrimidine kinase (UTP)
   4-Amino-5-hydroxymethyl-2-methylpyrimidine + UTP -> 4-Amino-2-methyl-5-phosphomethylpyrimidine + H+ + UDP  (cytosol)
   Genes: k141_13_185
   MetaNetX MNXR143166

3. Hydroxymethylpyrimidine kinase (GTP)
   4-Amino-5-hydroxymethyl-2-methylpyrimidine + GTP -> 4-Amino-2-methyl-5-phosphomethylpyrimidine + GDP + H+  (cytosol)
   Genes: k141_13_185
   MetaNetX MNXR143167

4. Phosphopantothenate-cysteine ligase, EC 6.3.2.5
   D-4'-Phosphopantothenate + CTP + L-Cysteine -> N-((R)-4-Phosphopantothenoyl)-L-cysteine + CDP + H+ + Phosphate  (cytosol)
   Genes: k141_19_10
   MetaNetX MNXR103118

Genes: k141_13_185, k141_19_10